lane121s003964_megahit (franciscozorrilla/soil_auxo): Valine, leucine, and isoleucine metabolism
Organism: an organism or community that the file does not name
18 reactions and 15 genes.
The model file names no subsystems; reactions are grouped by the subsystem or pathway that their identifiers have in BiGG, VMH, KEGG or MetaCyc, so a group may be only a fragment of its pathway.

1. Acetolactate synthase, EC 2.2.1.6
   H+ + 2 Pyruvate -> (S)-2-Acetolactate + CO2  (cytosol)
   Genes: k141_73_flag_0_multi_308_3876_len_1381611_404 and k141_73_flag_0_multi_308_3876_len_1381611_405

2. Ketol-acid reductoisomerase (2,3-dihydroxy-3-methylbutanoate), EC 1.1.1.383, 1.1.1.86
   (R)-2,3-Dihydroxy-3-methylbutanoate + NADP+ <-> (S)-2-Acetolactate + H+ + NADPH  (cytosol)
   Genes: k141_73_flag_0_multi_308_3876_len_1381611_406

3. Acyl CoA dehydrogenase  isobutyryl CoA, EC 1.3.99.2
   2 Isobutyryl-CoA + O2 -> 2 2-Methylprop-2-enoyl-CoA + 2 H2O  (cytosol)
   Genes: k141_73_flag_0_multi_308_3876_len_1381611_1033 or k141_73_flag_0_multi_308_3876_len_1381611_1120 or k141_77_flag_1_multi_352_9859_len_598219_427

4. Dihydroxy-acid dehydratase (2,3-dihydroxy-3-methylbutanoate), EC 4.2.1.9
   (R)-2,3-Dihydroxy-3-methylbutanoate -> 3-Methyl-2-oxobutanoate + H2O  (cytosol)
   Genes: k141_44_flag_0_multi_320_9156_len_91205_35 or k141_73_flag_0_multi_308_3876_len_1381611_954

5. 2-isopropylmalate synthase, EC 2.3.3.13
   3-Methyl-2-oxobutanoate + Acetyl-CoA + H2O -> 3-Carboxy-3-hydroxy-4-methylpentanoate + CoA + H+  (cytosol)
   Genes: k141_73_flag_0_multi_308_3876_len_1381611_407

6. 2-isopropylmalate hydratase, EC 4.2.1.33
   2-Isopropylmaleate + H2O <-> 3-Carboxy-3-hydroxy-4-methylpentanoate  (cytosol)
   Genes: k141_73_flag_0_multi_308_3876_len_1381611_409 and k141_73_flag_0_multi_308_3876_len_1381611_410

7. Valine dehydrogenase, EC 1.4.1.23, 1.4.1.9
   H2O + NAD+ + L-Valine <-> 3-Methyl-2-oxobutanoate + H+ + NADH + Ammonium  (cytosol)
   Genes: k141_73_flag_0_multi_308_3876_len_1381611_729

8. Valine transaminase, EC 2.6.1.42, 2.6.1.6
   2-Oxoglutarate + L-Valine <-> 3-Methyl-2-oxobutanoate + L-Glutamate  (cytosol)
   Genes: k141_73_flag_0_multi_308_3876_len_1381611_1227

9. Isoleucine transaminase, EC 2.6.1.42
   2-Oxoglutarate + L-Isoleucine <-> (S)-3-Methyl-2-oxopentanoate + L-Glutamate  (cytosol)
   Genes: k141_73_flag_0_multi_308_3876_len_1381611_1227

10. Leucine transaminase, EC 2.6.1.42, 2.6.1.6, 2.6.1.67
   2-Oxoglutarate + L-Leucine <-> 4-Methyl-2-oxopentanoate + L-Glutamate  (cytosol)
   Genes: k141_73_flag_0_multi_308_3876_len_1381611_1227

11. L leucine dehydrogenase, EC 1.4.1.9
   H2O + L-Leucine + NAD+ <-> 4-Methyl-2-oxopentanoate + H+ + NADH + Ammonium  (cytosol)
   Genes: k141_73_flag_0_multi_308_3876_len_1381611_729

12. 3-isopropylmalate dehydrogenase, EC 1.1.1.85
   3-Carboxy-2-hydroxy-4-methylpentanoate + NAD+ -> 3-Carboxy-4-methyl-2-oxopentanoate + H+ + NADH  (cytosol)
   Genes: k141_73_flag_0_multi_308_3876_len_1381611_408

13. 2-Oxo-4-methyl-3-carboxypentanoate decarboxylation, EC 1.1.1.85
   3-Carboxy-4-methyl-2-oxopentanoate + H+ -> 4-Methyl-2-oxopentanoate + CO2  (cytosol)
   Genes: none (spontaneous)

14. 3-isopropylmalate dehydratase, EC 4.2.1.33
   3-Carboxy-2-hydroxy-4-methylpentanoate <-> 2-Isopropylmaleate + H2O  (cytosol)
   Genes: k141_73_flag_0_multi_308_3876_len_1381611_409 and k141_73_flag_0_multi_308_3876_len_1381611_410

15. L-threonine deaminase, EC 4.3.1.19
   L-Threonine -> 2-Oxobutanoate + Ammonium  (cytosol)
   Genes: k141_73_flag_0_multi_308_3876_len_1381611_964

16. 2-aceto-2-hydroxybutanoate synthase, EC 2.2.1.6
   2-Oxobutanoate + H+ + Pyruvate -> (S)-2-Aceto-2-hydroxybutanoate + CO2  (cytosol)
   Genes: k141_73_flag_0_multi_308_3876_len_1381611_404 and k141_73_flag_0_multi_308_3876_len_1381611_405

17. Ketol-acid reductoisomerase (2-Acetolactate), EC 1.1.1.86
   (S)-2-Aceto-2-hydroxybutanoate + H+ + NADPH <-> (R)-2,3-Dihydroxy-3-methylpentanoate + NADP+  (cytosol)
   Genes: k141_73_flag_0_multi_308_3876_len_1381611_406

18. Dihydroxy-acid dehydratase (2,3-dihydroxy-3-methylpentanoate), EC 4.2.1.9
   (R)-2,3-Dihydroxy-3-methylpentanoate -> (S)-3-Methyl-2-oxopentanoate + H2O  (cytosol)
   Genes: k141_44_flag_0_multi_320_9156_len_91205_35 or k141_73_flag_0_multi_308_3876_len_1381611_954